Pentose and glucuronate interconversions in Halomonas elongata
Subsystem of Halomonas_elongata_ModelV3 (EnuhBlaise/Halomonas-elongata-Genome-Scale-Model), a genome-scale metabolic model of Halomonas elongata. It holds 3 reactions and 2 genes.
The model file names no subsystems; reactions are grouped by the subsystem or pathway that their identifiers have in BiGG, VMH, KEGG or MetaCyc, so a group may be only a fragment of its pathway.

- H+ [extracellular space] + Ribitol [extracellular space] -> H+ [cytosol] + Ribitol [cytosol]. Ribitol transport in via proton symporter, no gene assigned.
- Nicotinamide adenine dinucleotide + Ribitol <-> H+ + Nicotinamide adenine dinucleotide - reduced + D-Ribulose in the cytosol. Ribitol dehydrogenase (EC 1.1.1.56), encoded by fig_6666666_879901_peg_1809.
- ATP + D-Ribulose -> ADP + H+ + D-Ribulose 5-phosphate in the cytosol. RBK Dr (EC 2.7.1.16, 2.7.1.47), encoded by fig_6666666_879901_peg_3970.

Genes: fig_6666666_879901_peg_3970, fig_6666666_879901_peg_1809